Aminoacyl-tRNA biosynthesis - Streptomyces sp. TN58
KEGG pathway sttn00970
Organism: Streptomyces sp. TN58 (Prokaryotes > Bacteria > Actinomycetota > Streptomyces)
Derived from the reference map by orthology, which does not show that the pathway is active here.
Class: Genetic Information Processing > Translation

## Reactions
L-Tyrosine => L-Tyrosyl-tRNA(Tyr). ATP + L-Tyrosine + tRNA(Tyr) <=> AMP + Diphosphate + L-Tyrosyl-tRNA(Tyr) (R02918, EC 6.1.1.1). Catalysed by tyrosyl-tRNA synthetase: BSL84_07905.
L-Alanine => L-Alanyl-tRNA. ATP + L-Alanine + tRNA(Ala) <=> AMP + Diphosphate + L-Alanyl-tRNA (R03038, EC 6.1.1.7). Catalysed by alanyl-tRNA synthetase: BSL84_06325.
L-Arginine => L-Arginyl-tRNA(Arg). ATP + L-Arginine + tRNA(Arg) <=> AMP + Diphosphate + L-Arginyl-tRNA(Arg) (R03646, EC 6.1.1.19). Catalysed by arginyl-tRNA synthetase: BSL84_19090, BSL84_22875.
L-Asparagine => L-Asparaginyl-tRNA(Asn). ATP + L-Asparagine + tRNA(Asn) <=> AMP + Diphosphate + L-Asparaginyl-tRNA(Asn) (R03648, EC 6.1.1.22). Catalysed by asparaginyl-tRNA synthetase: BSL84_27610, BSL84_27650.
L-Asparaginyl-tRNA(Asn) => L-Aspartyl-tRNA(Asn). L-Asparaginyl-tRNA(Asn) + L-Glutamate + Orthophosphate + ADP <=> L-Aspartyl-tRNA(Asn) + L-Glutamine + ATP + H2O (R04212, EC 6.3.5.6). Catalysed by aspartyl-tRNA(Asn)/glutamyl-tRNA(Gln) amidotransferase subunit A: BSL84_23545, BSL84_30895; aspartyl-tRNA(Asn)/glutamyl-tRNA(Gln) amidotransferase subunit B: BSL84_23555; aspartyl-tRNA(Asn)/glutamyl-tRNA(Gln) amidotransferase subunit C: BSL84_23540.
L-Cysteine => L-Cysteinyl-tRNA(Cys). ATP + L-Cysteine + tRNA(Cys) <=> AMP + Diphosphate + L-Cysteinyl-tRNA(Cys) (R03650, EC 6.1.1.16). Catalysed by cysteinyl-tRNA synthetase: BSL84_15175.
Glutaminyl-tRNA => L-Glutamyl-tRNA(Gln). Glutaminyl-tRNA + L-Glutamate + Orthophosphate + ADP <=> L-Glutamyl-tRNA(Gln) + L-Glutamine + ATP + H2O (R03905, EC 6.3.5.7). Catalysed by aspartyl-tRNA(Asn)/glutamyl-tRNA(Gln) amidotransferase subunit A: BSL84_23545, BSL84_30895; aspartyl-tRNA(Asn)/glutamyl-tRNA(Gln) amidotransferase subunit B: BSL84_23555; aspartyl-tRNA(Asn)/glutamyl-tRNA(Gln) amidotransferase subunit C: BSL84_23540.
Glycine => Glycyl-tRNA(Gly). ATP + Glycine + tRNA(Gly) <=> AMP + Diphosphate + Glycyl-tRNA(Gly) (R03654, EC 6.1.1.14). Catalysed by glycyl-tRNA synthetase: BSL84_10990.
L-Histidine => L-Histidyl-tRNA(His). ATP + L-Histidine + tRNA(His) <=> AMP + Diphosphate + L-Histidyl-tRNA(His) (R03655, EC 6.1.1.21). Catalysed by histidyl-tRNA synthetase: BSL84_06365.
L-Isoleucine => L-Isoleucyl-tRNA(Ile). ATP + L-Isoleucine + tRNA(Ile) <=> AMP + Diphosphate + L-Isoleucyl-tRNA(Ile) (R03656, EC 6.1.1.5). Catalysed by isoleucyl-tRNA synthetase: BSL84_09070.
L-Leucine => L-Leucyl-tRNA. ATP + L-Leucine + tRNA(Leu) <=> AMP + Diphosphate + L-Leucyl-tRNA (R03657, EC 6.1.1.4). Catalysed by leucyl-tRNA synthetase: BSL84_11205.
L-Lysine => L-Lysyl-tRNA. ATP + L-Lysine + tRNA(Lys) <=> AMP + Diphosphate + L-Lysyl-tRNA (R03658, EC 6.1.1.6). Catalysed by lysyl-tRNA synthetase, class I: BSL84_19095; lysyl-tRNA synthetase, class II: BSL84_15965, BSL84_29350, BSL84_09560.
L-Methionine => L-Methionyl-tRNA. ATP + L-Methionine + tRNA(Met) <=> AMP + Diphosphate + L-Methionyl-tRNA (R03659, EC 6.1.1.10). Catalysed by methionyl-tRNA synthetase: BSL84_28140.
L-Methionyl-tRNA + 10-Formyltetrahydrofolate <=> Tetrahydrofolate + N-Formylmethionyl-tRNA (R03940, EC 2.1.2.9). Catalysed by methionyl-tRNA formyltransferase: BSL84_06175, BSL84_31120.
L-Phenylalanine => L-Phenylalanyl-tRNA(Phe). ATP + L-Phenylalanine + tRNA(Phe) <=> AMP + Diphosphate + L-Phenylalanyl-tRNA(Phe) (R03660, EC 6.1.1.20). Catalysed by phenylalanyl-tRNA synthetase alpha chain: BSL84_06820; phenylalanyl-tRNA synthetase beta chain: BSL84_06815.
L-Proline => L-Prolyl-tRNA(Pro). ATP + L-Proline + tRNA(Pro) <=> AMP + Diphosphate + L-Prolyl-tRNA(Pro) (R03661, EC 6.1.1.15). Catalysed by prolyl-tRNA synthetase: BSL84_24050, BSL84_24385.
L-Serine => L-Seryl-tRNA(Ser). ATP + L-Serine + tRNA(Ser) <=> AMP + Diphosphate + L-Seryl-tRNA(Ser) (R03662, EC 6.1.1.11). Catalysed by seryl-tRNA synthetase: BSL84_16390, BSL84_18250.
L-Threonine => L-Threonyl-tRNA(Thr). ATP + L-Threonine + tRNA(Thr) <=> AMP + Diphosphate + L-Threonyl-tRNA(Thr) (R03663, EC 6.1.1.3). Catalysed by threonyl-tRNA synthetase: BSL84_06485.
L-Tryptophan => L-Tryptophanyl-tRNA(Trp). ATP + L-Tryptophan + tRNA(Trp) <=> AMP + Diphosphate + L-Tryptophanyl-tRNA(Trp) (R03664, EC 6.1.1.2). Catalysed by tryptophanyl-tRNA synthetase: BSL84_15630, BSL84_20550.
L-Valine => L-Valyl-tRNA(Val). ATP + L-Valine + tRNA(Val) <=> AMP + Diphosphate + L-Valyl-tRNA(Val) (R03665, EC 6.1.1.9). Catalysed by valyl-tRNA synthetase: BSL84_11390.
L-Aspartate => L-Aspartyl-tRNA(Asp). tRNA(Asp) + L-Aspartate + ATP <=> L-Aspartyl-tRNA(Asp) + Diphosphate + AMP (R05577, EC 6.1.1.12). Catalysed by aspartyl-tRNA synthetase: BSL84_17325.
L-Glutamate => L-Glutamyl-tRNA(Glu). tRNA(Glu) + L-Glutamate + ATP <=> L-Glutamyl-tRNA(Glu) + Diphosphate + AMP (R05578, EC 6.1.1.17). Catalysed by glutamyl-tRNA synthetase: BSL84_23820.
L-Serine => L-Seryl-tRNA(Sec). ATP + L-Serine + tRNA(Sec) <=> AMP + Diphosphate + L-Seryl-tRNA(Sec) (R08218, EC 6.1.1.11). Catalysed by seryl-tRNA synthetase: BSL84_16390, BSL84_18250.
